One subsystem of 1196166.3 (emmamglass/PATHGENN), a genome-scale metabolic model of Listeria monocytogenes serotype 1/2a str. 10-0813: 21 reactions and 22 genes.
The model file names no subsystems; reactions are grouped by the subsystem or pathway that their identifiers have in BiGG, VMH, KEGG or MetaCyc, so a group may be only a fragment of its pathway.
Gene identifiers with a prefix, such as lmo:lmo1931, appear to be sequence matches in KEGG and can belong to other species.

reaction | equation | compartment | EC | gene rule | PMID
R08774 | 2-Polyprenyl-6-methoxy-1,4-benzoquinone + S-Adenosyl-L-methionine ⇌ 2-Polyprenyl-3-methyl-6-methoxy-1,4-benzoquinone + S-Adenosyl-homocysteine + H+ | cytosol | 2.1.1.201 | lmo:lmo1931 or ppac:PAP_00210 or rip:RIEPE_0542 | -
S-Adenosyl-L-Methione:Demethylmenaquinone Methyltransferase | 2dmmq7 + S-Adenosyl-L-methionine ⇌ mql7 + S-Adenosyl-homocysteine + H+ | cytosol | 2.1.1.163 | lmo:lmo1931 or ppac:PAP_00210 or rip:RIEPE_0542 | -
S-adenosyl-L-methione:demethylmenaquinol methyltransferase | Demethylmenaquinol + S-Adenosyl-L-methionine ⇌ Menaquinol + S-Adenosyl-homocysteine + H+ | cytosol | 2.1.1.163 | lmo:lmo1931 or ppac:PAP_00210 or rip:RIEPE_0542 | -
R05614 | 2-Octaprenyl-3-methyl-5-hydroxy-6-methoxy-1,4-benzoquinone + S-Adenosyl-L-methionine ⇌ Ubiquinone-8 + S-Adenosyl-homocysteine + 3 H+ | cytosol | 2.1.1.64 | span:AWL63_07680 | -
S-Adenosyl-L-Methionine:3-(All-Trans-Octaprenyl)Benzene-1,2-Diol 2-O-Methyltransferase | 2-Octaprenyl-6-hydroxyphenol + S-Adenosyl-L-methionine ⇌ 2-Octaprenyl-6-methoxyphenol + S-Adenosyl-homocysteine + H+ | cytosol | 2.1.1.222 | span:AWL63_07680 | -
S-Adenosyl-L-Methionine:3-Polyprenylcatechol 1-O-Methyltransferase; | 3-Polyprenylcatechol + S-Adenosyl-L-methionine ⇌ 2-Polyprenyl-6-methoxyphenol + S-Adenosyl-homocysteine + H+ | cytosol | 2.1.1.-, 2.1.1.222 | span:AWL63_07680 | -
R08781 | 2-Polyprenyl-3-methyl-5-hydroxy-6-methoxy-1,4-benzoquinone + S-Adenosyl-L-methionine ⇌ S-Adenosyl-homocysteine + Q | cytosol | 2.1.1.114, 2.1.1.64 | span:AWL63_07680 | -
Nadh:Menaquinone Oxidoreductase | NADH + H+ + mql7 ⇌ NAD + Menaquinol | cytosol | 1.6.5.2 | lmt:LMRG_02813 or dgi:Desgi_2643 or lmt:LMRG_00129 or cpip:CJF12_05165 | -
rxn03397_c | 2-Octaprenyl-6-methoxy-1,4-benzoquinone + S-Adenosyl-L-methionine → 2-Octaprenyl-3-methyl-6-methoxy-1,4-benzoquinone + S-Adenosyl-homocysteine + H+ | cytosol | 2.1.1.201 | lmo:lmo1931 or ppac:PAP_00210 or rip:RIEPE_0542 | -
Tyrosine Transaminase | L-Tyrosine + 2-Oxoglutarate ⇌ p-hydroxyphenylpyruvate + L-Glutamate | cytosol | 2.6.1.1, 2.6.1.5, 2.6.1.57 | lmn:LM5578_2098 or mdv:C5Q96_00430 or lmt:LMRG_01072 or pfu:PF0522 | -
4-Hydroxybenzoyl-CoA hydrolase | 4-Hydroxybenzoyl-CoA + H2O → 4-Hydroxybenzoate + CoA + H+ | cytosol | 3.1.2.23 | pbb:AKN87_06390 | -
chorismate pyruvate-lyase (4-hydroxybenzoate-forming) | Pyruvate + 4-Hydroxybenzoate → Chorismate | cytosol | 4.1.3.40 | - | -
Menf | Chorismate ⇌ Isochorismate | cytosol | 5.4.4.2, 5.4.99.6 | lmn:LM5578_1823 | -
Sephchc Synthase | 2-Oxoglutarate + Isochorismate + H+ → 2-Succinyl-5-enolpyruvyl-6-hydroxy-3-cyclohexene-1-carboxylate + CO2 | cytosol | 2.2.1.9 | lmt:LMRG_01292 | -
5-Enolpyruvoyl-6-Hydroxy-2-Succinylcyclohex-3-Ene-1-Carboxylate Pyruvate-Lyase [(1R,6R)-6-Hydroxy-2-Succinylcyclohexa-2,4-Diene-1-Carboxylate-Forming] | 2-Succinyl-5-enolpyruvyl-6-hydroxy-3-cyclohexene-1-carboxylate → SHCHC + Pyruvate | cytosol | 4.2.99.20 | lmt:LMRG_01293 | -
(1R,6R)-6-hydroxy-2-succinylcyclohexa-2,4-diene-1-carboxylate hydrolyase (2-succinylbenzoate-forming) | SHCHC → H2O + Succinylbenzoate | cytosol | 4.2.1.113 | lmt:LMRG_01728 | -
O-Succinylbenzoate:CoA ligase (AMP-forming) | Succinylbenzoate + ATP + CoA → Succinylbenzoyl-CoA + PPi + AMP + H+ | cytosol | 6.2.1.26 | lmoc:LMOSLCC5850_1735 | -
Naphthoate Synthase | Succinylbenzoyl-CoA + H+ ⇌ 1,4-Dihydroxy-2-naphthoyl-CoA + H2O | cytosol | 4.1.3.36 | lmo:lmo1673 | -
1,4-dihydroxy-2-naphthoyl-CoA hydrolase | H2O + 1,4-Dihydroxy-2-naphthoyl-CoA → CoA + H+ + 1-4-Dihydroxy-2-naphthoate | cytosol | 3.1.2.28 | jeo:JMA_25900 | -
rxn04673 | 1-4-Dihydroxy-2-naphthoate + Phytyl diphosphate → Demethylphylloquinone + CO2 + PPi + 2 H+ | cytosol | 2.5.1.- | lmo:lmo1677 or cml:BN424_3470 | -
rxn04674 | Demethylphylloquinone + S-Adenosyl-L-methionine → Vitamin K1 + S-Adenosyl-homocysteine + H+ | cytosol | 2.1.1.163 | lmo:lmo1931 or ppac:PAP_00210 or rip:RIEPE_0542 | -

Genes: lmt:LMRG_01292, lmt:LMRG_01293, lmo:lmo1931, ppac:PAP_00210, rip:RIEPE_0542, lmo:lmo1673, lmn:LM5578_2098, mdv:C5Q96_00430, lmt:LMRG_01072, pfu:PF0522, lmn:LM5578_1823, lmt:LMRG_02813, dgi:Desgi_2643, lmt:LMRG_00129, cpip:CJF12_05165, span:AWL63_07680, lmoc:LMOSLCC5850_1735, lmo:lmo1677, cml:BN424_3470, lmt:LMRG_01728, pbb:AKN87_06390, jeo:JMA_25900

Subsystem: Ubiquinone and other terpenoid-quinone biosynthesis